1224745.3.PATRIC.KEGGprot.bhi (csbl/cdifficile_diet_interactions): Exchange and demand reactions
Organism: an organism or community that the file does not name
48 reactions.

Boundary reactions, extracellular, both ways: Fe2+; L-Histidine; L-Isoleucine; L-Glutamate; Trithionate; PAN; Riboflavin; HYXN; L-Arginine; L-Lysine; Phosphate; K+; L-Leucine; Na+; Sulfite; BIOT; Mn2+; Ca2+; L-Tryptophan; Co2+; L-Proline; Nitrite; Folate; Pyridoxol; Nicotinamide; L-Tyrosine; Mg; Nitrate; Cytosine; L-Methionine; Sucrose; Cl-; L-Phenylalanine; L-Valine; H+; Menaquinol 8; D-mannose-6-phosphate; H2O; L-Alanine; L-Asparagine; L-Aspartate; L-Cysteine; L-Glutamine; Glycine; L-Serine; L-Threonine; D-Glucose.
Boundary reactions, cytosol, leaves the system: Biomass.